Pathway: Bacterial chemotaxis - Escherichia coli O150:H5 SE15 (commensal)
KEGG pathway ese02030
Organism: Escherichia coli O150:H5 SE15 (commensal) (Prokaryotes > Bacteria > Enterobacteria > Escherichia)
Derived from the reference map by orthology, which does not show that the pathway is active here.
Class: Cellular Processes > Cell motility

Interactions and regulation (reference wiring, genes placed by orthology)
  ECSF_1746 [cheA] activates ECSF_1741 [cheY] and ECSF_1742 [cheB] by phosphorylation.
  ECSF_1742 [cheB] activates and inhibits ECSF_4289 [tsr]/ECSF_1744 [tar] and ECSF_2915 [aer] by demethylation.
  ECSF_2915 [aer] activates the complex of ECSF_1745 [cheW] + ECSF_1746 [cheA].
  ECSF_4289 [tsr]/ECSF_1744 [tar] activates the complex of ECSF_1745 [cheW] + ECSF_1746 [cheA].
  ECSF_1741 [cheY] acts indirectly on the complex of ECSF_1798 [fliN] + ECSF_1797 [fliM] + ECSF_1791 [fliG].
  The complex of ECSF_1798 [fliN] + ECSF_1797 [fliM] + ECSF_1791 [fliG] acts indirectly on the complex of ECSF_1748 [motA] + ECSF_0234 [motB]/ECSF_1747 [motB].
  ECSF_1743 [cheR] activates and inhibits ECSF_4289 [tsr]/ECSF_1744 [tar] and ECSF_2915 [aer] by methylation.
  ECSF_1740 [cheZ] inhibits ECSF_1741 [cheY] by dephosphorylation.
  ECSF_1798 [fliN] inhibits ECSF_1741 [cheY] by dephosphorylation.
  Maltose activates ECSF_3891 [malE].
  ECSF_3891 [malE] activates ECSF_1744 [tar].
  ECSF_1744 [tar] activates the complex of ECSF_1745 [cheW] + ECSF_1746 [cheA].
  D-Ribose activates ECSF_3599 [rbsB]/ECSF_3085 [rbsB].
  D-Galactose activates ECSF_2032 [mglB].
  Dipeptide activates ECSF_3379 [dppA].
  Serine activates ECSF_4289 [tsr].
  ECSF_4289 [tsr] activates the complex of ECSF_1745 [cheW] + ECSF_1746 [cheA].
  L-Aspartate activates ECSF_1744 [tar].

Genes
  ECSF_4289: methyl-accepting chemotaxis protein I [K05874]
  ECSF_1744: methyl-accepting chemotaxis protein II [K05875]
  ECSF_2915: aerotaxis sensor receptor [K03776]
  ECSF_3891: maltose ABC transporter substrate binding component [K10108]
  ECSF_3599: ribose ABC transporter substrate binding component [K10439]
  ECSF_3085: ribose ABC transporter substrate binding component [K10439]
  ECSF_2032: methyl-galactoside ABC transporter substrate binding component [K10540]
  ECSF_3379: dipeptide ABC transporter substrate binding component [K12368]
  ECSF_1746: chemotaxis protein CheA [K03407; EC 2.7.13.3]
  ECSF_1745: positive regulator of CheA protein activity [K03408]
  ECSF_1741: chemotactic response regulator CheY [K03413]
  ECSF_1740: chemotaxis phosphatase CheZ [K03414]
  ECSF_1742: chemotactic response regulator CheB [K03412; EC 3.1.1.61, 3.5.1.44]
  ECSF_1743: chemotaxis protein methyltransferase [K00575; EC 2.1.1.80]
  ECSF_1791: flagellar motor switch protein FliG [K02410]
  ECSF_1797: flagellar motor switch protein FliM [K02416]
  ECSF_1798: flagellar motor switch protein FliN [K02417]
  ECSF_1748: proton conductor component of motor [K02556]
  ECSF_0234: putative motility protein [K02557]
  ECSF_1747: chemotaxis protein MotB [K02557]
